1324352.13 (emmamglass/ProbioticsAndWomensHealth): Porphyrin and chlorophyll metabolism
Organism: Chryseobacterium gallinarum
26 reactions and 35 genes.
The model file names no subsystems; reactions are grouped by the subsystem or pathway that their identifiers have in BiGG, VMH, KEGG or MetaCyc, so a group may be only a fragment of its pathway.
Gene identifiers with a prefix, such as cgn:OK18_08685, appear to be sequence matches in KEGG and can belong to other species.

- UroporphyrinogenI + 4 H+ → CoproporphyrinogenI + 4 CO2 in the cytosol. RXN-10642 (EC 4.1.1.37), encoded by cgn:OK18_08685.
- Protoporphyrin + Fe2+ ⇌ Heme + 2 H+ in the cytosol. FCLT (EC 4.99.1.1), encoded by cgn:OK18_03450.
- Cobalt-precorrin 5B + S-Adenosyl-L-methionine ⇌ Cobalt-precorrin 6 + S-Adenosyl-homocysteine + H+ in the cytosol. S-Adenosyl-L-Methionine:Cobalt-Precorrin-5B (C1)-Methyltransferase (EC 2.1.1.195), encoded by pth:PTH_0951 or fpr:FP2_02770.
- 2 S-Adenosyl-L-methionine + UroporphyrinogenIII ⇌ 2 S-Adenosyl-homocysteine + H+ + Precorrin 2 in the cytosol. Uroporphyrinogen Methyltransferase (EC 2.1.1.107), encoded by cnk:EG343_01825.
- Precorrin 6B + 2 S-Adenosyl-L-methionine ⇌ Precorrin 8 + CO2 + 2 S-Adenosyl-homocysteine + 2 H+ in the cytosol. S-Adenosyl-L-Methionine:1-Precorrin-6Y C5,15-Methyltransferase (C-12-Decarboxylating) (EC 2.1.1.132), encoded by glp:Glo7428_1868.
- Precorrin 3B + S-Adenosyl-L-methionine ⇌ Precorrin 4 + S-Adenosyl-homocysteine + 2 H+ in the cytosol. S-Adenosyl-L-methionine:precorrin-3B C17-methyltransferase (EC 2.1.1.131), encoded by fva:FV113G1_14560.
- Cobalt-precorrin 3 + S-Adenosyl-L-methionine ⇌ Cobalt-precorrin 4 + S-Adenosyl-homocysteine + H+ in the cytosol. precorrin-3B C17-methyltransferase (EC 2.1.1.131), encoded by fva:FV113G1_14560.
- Precorrin 2 + NAD ⇌ Sirohydrochlorin + NADH + 2 H+ in the cytosol. S-Adenosyl-L-methionine:uroporphyrin-III C-methyltransferase (EC 1.3.1.76), encoded by cnk:EG343_01825 or blck:DM815_01390.
- Sirohydrochlorin + Fe2+ ⇌ Siroheme + 2 H+ in the cytosol. Sirohydrochlorin Ferrochelatase (EC 4.99.1.4), encoded by cnk:EG343_01825 or blck:DM815_01390.
- Co2+ + Sirohydrochlorin ⇌ Cobalt-precorrin 2 + 2 H+ in the cytosol. Anaerobic Cobalt Chelatase (EC 4.99.1.3), encoded by kal:KALB_1452.
- Mg + H2O + ATP + Protoporphyrin ⇌ Mg-protoporphyrin IX + ADP + Phosphate + 3 H+ in the cytosol. Magnesium-protoporphyrin IX chelatase (EC 6.6.1.1), encoded by paut:Pdca_14000 or cgn:OK18_15890 or mka:MK0192 or tjr:TherJR_0222.
- Dimethylbenzimidazole + Nicotinate ribonucleotide ⇌ alpha-Ribazole 5'-phosphate + H+ + Niacin in the cytosol. CobT (EC 2.4.2.21), encoded by cgn:OK18_13750 or bpl:BURPS1106A_1037 or haxi:HAALTHF_42550n.
- H2O + alpha-Ribazole 5'-phosphate → alpha-Ribazole + Phosphate in the cytosol. alpha-ribazole 5-phosphate phosphatase (EC 3.1.3.73), encoded by tli:Tlie_0146 or cgn:OK18_13760.
- alpha-Ribazole + Adenosylcobinamide-GDP ⇌ Calomide + H+ + GMP in the cytosol. Cobs (EC 2.7.8.26), encoded by cgn:OK18_13755.
- Cbl + ATP ⇌ Calomide + Triphosphate in the cytosol. Atp:Cob(I)Alamin Co-Beta-Adenosyltransferase (EC 2.5.1.17), encoded by cgn:OK18_02425.
- Cobinamide + ATP ⇌ Adenosyl cobinamide + Triphosphate in the cytosol. ATP:cobinamide Cobeta-adenosyltransferase (EC 2.5.1.17), encoded by cgn:OK18_02425.
- Cob(I)yrinate diamide + ATP ⇌ Adenosyl cobyrinate diamide + Triphosphate in the cytosol. ATP:cob(I)yrinic acid-a,c-diamide Cobeta-adenosyltransferase (EC 2.5.1.17), encoded by cgn:OK18_02425.
- ATP + L-Threonine ⇌ L-Threonine phosphate + ADP + H+ in the cytosol. threonine-phosphate synthase (EC 2.7.1.-, 2.7.1.177), encoded by ckl:CKL_0717.
- L-Glutamate1-semialdehyde ⇌ 5-Aminolevulinate in the cytosol. (S)-4-Amino-5-oxopentanoate 4,5-aminomutase (EC 5.4.3.8), encoded by ncn:BZZ01_15460 or cgn:OK18_01790.
- 2 5-Aminolevulinate → 2 H2O + H+ + Porphobilinogen in the cytosol. 5-Aminolevulinate hydro-lyase(adding 5-aminolevulinate and (EC 4.2.1.24), encoded by cgn:OK18_02470.
- 4 Porphobilinogen + H2O → 4 NH3 + Hydroxymethylbilane in the cytosol. (4-[2-carboxyethyl]-3-[carboxymethyl]pyrrol-2-yl)methyltransferase (hydrolysing) (EC 2.5.1.61, 4.3.1.8), encoded by cgn:OK18_08695.
- Hydroxymethylbilane ⇌ H2O + UroporphyrinogenIII in the cytosol. Hydroxymethylbilane hydro-lyase(cyclizing) (EC 4.2.1.75), encoded by cgn:OK18_09130 or cgn:OK18_08690.
- UroporphyrinogenIII + 4 H+ → CoproporphyrinogenIII + 4 CO2 in the cytosol. Uroporphyrinogen Iii Decarboxylase (EC 4.1.1.37), encoded by cgn:OK18_08685.
- 2 S-Adenosyl-L-methionine + CoproporphyrinogenIII ⇌ ProtoporphyrinogenIX + 2 5'-Deoxyadenosine + 2 CO2 + 2 L-Methionine in the cytosol. Coproporphyrinogen-Iii:S-Adenosyl-L-Methionine Oxidoreductase(Decarboxylating) (EC 1.3.98.3, 1.3.99.22), encoded by clac:EG342_09265 or csr:Cspa_c34350 or cgn:OK18_15560.
- O2 + 2 H+ + CoproporphyrinogenIII → 2 H2O + 2 CO2 + ProtoporphyrinogenIX in the cytosol. Coproporphyrinogen Iii Oxidase (EC 1.3.3.3), encoded by oll:CW732_03635 or marf:CJ739_1416.
- O2 + 4 H+ + 4 Fe2+ ⇌ 4 fe3 + 2 H2O in the cytosol. Ferroxidase, Iron Ii:Oxygen Oxidoreductase (EC 1.16.3.1), encoded by plh:VT85_11230 or dvn:HQ394_11640 or saci:Sinac_7157.